One subsystem of AGORA2 Enterococcus faecalis B2255, a genome-scale metabolic model of Enterococcus faecalis B2255, version 2.01: 4 reactions and 4 genes.

reaction | equation | compartment | EC | gene rule | PMID
Alanyl Aminopeptidase (Cys-Gly) | L-cysteinylglycine + H2O → L-cysteine + Glycine | cytosol | 3.4.11.1, 3.4.11.2, 3.4.11.23, 3.4.13.-, 3.4.13.18 | S9S_RS15170 or S9S_RS09170 | -
Gamma-Glutamylcysteine Synthetase | ATP + L-cysteine + L-glutamate → ADP + gamma-L-Glutamyl-L-cysteine + H+ + phosphate | cytosol | 6.3.2.2 | S9S_RS18675 | -
Glutathione Synthetase | ATP + gamma-L-Glutamyl-L-cysteine + Glycine → ADP + Reduced glutathione + H+ + phosphate | cytosol | 6.3.2.3 | S9S_RS18675 | -
glutathione disulfide reductase | 2 Reduced glutathione + NADP+ ⇌ Oxidized glutathione + H+ + NADPH | cytosol | 1.8.1.7 | S9S_RS19490 | -

Genes: S9S_RS15170, S9S_RS09170, S9S_RS18675, S9S_RS19490

Subsystem: Glutathione metabolism